242230.3 (emmamglass/ProbioticsAndWomensHealth): Streptomycin biosynthesis
Organism: Eggerthella sinensis
5 reactions and 8 genes.
The model file names no subsystems; reactions are grouped by the subsystem or pathway that their identifiers have in BiGG, VMH, KEGG or MetaCyc, so a group may be only a fragment of its pathway.
Gene identifiers with a prefix, such as cgo:Corgl_1475, appear to be sequence matches in KEGG and can belong to other species.

- D-Glucose + ATP <-> ADP + H+ + D-glucose-6-phosphate in the cytosol. Hexokinase (EC 2.7.1.1, 2.7.1.2), encoded by cgo:Corgl_1475 or cbac:JI75_06555.
- TTP + Glucose-1-phosphate <-> PPi + dTDPglucose in the cytosol. Dttp:Alpha-D-Glucose-1-Phosphate Thymidylyltransferase (EC 2.7.7.24), encoded by ele:Elen_2049 or xyl:ET495_09035.
- dTDPglucose -> dTDP-4-oxo-6-deoxy-D-glucose + H2O in the cytosol. Dtdp-Glucose 4,6-Dehydratase (EC 4.2.1.46), encoded by ele:Elen_2044 or tam:Theam_0579.
- dTDP-4-oxo-6-deoxy-D-glucose <-> dTDP-4-oxo-L-rhamnose in the cytosol. dTDP-4-dehydro-6-deoxy-D-glucose 3,5-epimerase (EC 5.1.3.13), encoded by ele:Elen_2043.
- NADPH + H+ + dTDP-4-oxo-L-rhamnose <-> dTDP-rhamnose + NADP in the cytosol. Dtdp-4-Dehydrorhamnose Reductase (EC 1.1.1.133), encoded by ele:Elen_2048.

Genes: ele:Elen_2044, tam:Theam_0579, ele:Elen_2043, cgo:Corgl_1475, cbac:JI75_06555, ele:Elen_2049, xyl:ET495_09035, ele:Elen_2048